Eucalyptus_grandis_SEED_model (dengxiao01/model_contorl): Flavonoid biosynthesis
Organism: Eucalyptus grandis
4 reactions and 12 genes.
The model file names no subsystems; reactions are grouped by the subsystem or pathway that their identifiers have in BiGG, VMH, KEGG or MetaCyc, so a group may be only a fragment of its pathway.

1. Malonyl-CoA:4-Coumaroyl-CoA malonyltransferase(cyclizing), EC 2.3.1.74
   3 H+ + 3 Malonyl-CoA + 4-Coumaroyl-CoA → 4 CoA + 3 CO2 + Isosalipurpol  (cytosol_0)
   Genes: Eucgr.H03914.1 or Eucgr.I01579.1 or Eucgr.L02670.1 or Eucgr.K01978.1 or Eucgr.H00087.1 or Eucgr.D01632.1 or Eucgr.D01635.1 or Eucgr.H02828.1 or Eucgr.K01974.1

2. Malonyl-CoA:4-Coumaroyl-CoA malonyltransferase(cyclizing), EC 2.3.1.74
   3 H+ + 3 Malonyl-CoA + 4-Coumaroyl-CoA → 4 CoA + 3 CO2 + Isosalipurpol  (nucleus_0)
   Genes: Eucgr.H03914.1 or Eucgr.I01579.1 or Eucgr.L02670.1 or Eucgr.K01978.1 or Eucgr.H00087.1 or Eucgr.D01632.1 or Eucgr.D01635.1 or Eucgr.H02828.1 or Eucgr.K01974.1

3. Malonyl-CoA:4-Coumaroyl-CoA malonyltransferase(cyclizing), EC 2.3.1.74
   3 H+ + 3 Malonyl-CoA + 4-Coumaroyl-CoA → 4 CoA + 3 CO2 + Isosalipurpol  (endoplasmic_Reticulum_0)
   Genes: Eucgr.H03914.1 or Eucgr.I01579.1 or Eucgr.L02670.1 or Eucgr.K01978.1 or Eucgr.H00087.1 or Eucgr.D01632.1 or Eucgr.D01635.1 or Eucgr.H02828.1 or Eucgr.K01974.1

4. flavonoid,NADPH:oxygen oxidoreductase (3'-hydroxylating), EC 1.14.13.21, 1.14.13.88
   NADPH + O2 + H+ + Naringenin → H2O + NADP + Eriodictyol  (endoplasmic_Reticulum_0)
   Genes: Eucgr.B00578.1 or Eucgr.B00582.1 or Eucgr.B00580.1